One subsystem of 1496.3132.PATRIC.KEGGprot.bhi (csbl/cdifficile_diet_interactions), a genome-scale metabolic model of an organism or community that the file does not name: 39 reactions and 46 genes.
The model file names no subsystems; reactions are grouped by the subsystem or pathway that their identifiers have in BiGG, VMH, KEGG or MetaCyc, so a group may be only a fragment of its pathway.
Gene identifiers with a prefix, such as ncn:BZZ01_15460, appear to be sequence matches in KEGG and can belong to other species.

reaction | equation | compartment | EC | gene rule | PMID
(S)-4-Amino-5-oxopentanoate 4,5-aminomutase | L-Glutamate1-semialdehyde ⇌ 5-Aminolevulinate | cytosol | 5.4.3.8 | ncn:BZZ01_15460 | -
5-Aminolevulinate hydro-lyase(adding 5-aminolevulinate and | 2 5-Aminolevulinate → Porphobilinogen + 2 H2O + H+ | cytosol | 4.2.1.24 | cdc:CD196_3195 | -
(4-[2-carboxyethyl]-3-[carboxymethyl]pyrrol-2-yl)methyltransferase (hydrolysing) | H2O + 4 Porphobilinogen → 4 NH3 + Hydroxymethylbilane | cytosol | 2.5.1.61, 4.3.1.8 | cdc:CD196_3197 | -
Hydroxymethylbilane hydro-lyase(cyclizing) | Hydroxymethylbilane ⇌ UroporphyrinogenIII + H2O | cytosol | 4.2.1.75 | ial:IALB_0540 or cdc:CD196_3196 | -
Uroporphyrinogen Iii Decarboxylase | 4 H+ + UroporphyrinogenIII → 4 CO2 + CoproporphyrinogenIII | cytosol | 4.1.1.37 | cdc:CD196_1655 | -
Coproporphyrinogen-Iii:S-Adenosyl-L-Methionine Oxidoreductase(Decarboxylating) | 2 S-Adenosyl-L-methionine + CoproporphyrinogenIII ⇌ ProtoporphyrinogenIX + 2 5'-Deoxyadenosine + 2 CO2 + 2 L-Methionine | cytosol | 1.3.98.3, 1.3.99.22 | grl:LPB144_08830 or dca:Desca_0473 or roc:HF520_03170 or hhl:Halha_1844 | -
protoporphyrinogen IX:menaquinone oxidoreductase | ProtoporphyrinogenIX + 3 mql7 ⇌ Protoporphyrin + 3 Menaquinol | cytosol | 1.3.5.3 | cdc:CD196_1602 or mhaz:BHR79_08075 | -
Magnesium-protoporphyrin IX chelatase | Mg + Protoporphyrin + H2O + ATP ⇌ Mg-protoporphyrin IX + ADP + Phosphate + 3 H+ | cytosol | 6.6.1.1 | cyb:CYB_0714 | -
Uroporphyrinogen Methyltransferase | 2 S-Adenosyl-L-methionine + UroporphyrinogenIII ⇌ 2 S-Adenosyl-homocysteine + H+ + Precorrin 2 | cytosol | 2.1.1.107 | cdc:CD196_3196 | -
S-adenosyl-L-methionine:precorrin-4 C11 methyltransferase | Precorrin 4 + S-Adenosyl-L-methionine ⇌ Precorrin 5 + S-Adenosyl-homocysteine + H+ | cytosol | 2.1.1.133 | cdf:CD630_34260 | -
Precorrin-4 C11-Methyltransferase | Cobalt-precorrin 4 + S-Adenosyl-L-methionine ⇌ S-Adenosyl-homocysteine + Cobalt-precorrin 5 | cytosol | 2.1.1.133 | cdf:CD630_34260 | -
S-Adenosyl-L-Methionine:Cobalt-Precorrin-5B (C1)-Methyltransferase | S-Adenosyl-L-methionine + Cobalt-precorrin 5B ⇌ Cobalt-precorrin 6 + S-Adenosyl-homocysteine + H+ | cytosol | 2.1.1.195 | pth:PTH_0951 or fpa:FPR_29210 or cdc:CD196_3205 or fpr:FP2_02770 or shi:Shel_21220 | -
S-Adenosyl-L-methionine:precorrin-3B C17-methyltransferase | Precorrin 3B + S-Adenosyl-L-methionine ⇌ Precorrin 4 + S-Adenosyl-homocysteine + 2 H+ | cytosol | 2.1.1.131 | cdc:CD196_3200 or fgo:C4N16_00305 | -
precorrin-3B C17-methyltransferase | Cobalt-precorrin 3 + S-Adenosyl-L-methionine ⇌ Cobalt-precorrin 4 + S-Adenosyl-homocysteine + H+ | cytosol | 2.1.1.131 | cdc:CD196_3200 or fgo:C4N16_00305 | -
precorrin-6A reductase | NADPH + 2 H+ + Cobalt-precorrin 6 ⇌ Cobalt-precorrin 6B + NADP | cytosol | 1.3.1.54 | cdf:CD630_34230 | -
Cobalt-Precorrin5A Hydrolase | Cobalt-precorrin 5 + H2O ⇌ Cobalt-precorrin 5B + H+ + Acetaldehyde | cytosol | 3.7.1.12 | cdc:CD196_3201 | -
S-Adenosyl-L-methionine:uroporphyrin-III C-methyltransferase | Precorrin 2 + NAD ⇌ NADH + 2 H+ + Sirohydrochlorin | cytosol | 1.3.1.76 | cdc:CD196_3194 | -
Sirohydrochlorin Ferrochelatase | Sirohydrochlorin + Fe2+ ⇌ Siroheme + 2 H+ | cytosol | 4.99.1.4 | cdc:CD196_3194 | -
Anaerobic Cobalt Chelatase | Co2+ + Sirohydrochlorin ⇌ Cobalt-precorrin 2 + 2 H+ | cytosol | 4.99.1.3 | kal:KALB_1452 or cdc:CD196_3198 | -
Ferroxidase, Iron Ii:Oxygen Oxidoreductase | O2 + 4 H+ + 4 Fe2+ ⇌ 4 fe3 + 2 H2O | cytosol | 1.16.3.1 | hcv:FTV88_2344 or tep:TepRe1_0133 or saci:Sinac_7157 or cdc:CD196_2709 | -
RXN-10642 | UroporphyrinogenI + 4 H+ → CoproporphyrinogenI + 4 CO2 | cytosol | 4.1.1.37 | cdc:CD196_1655 | -
Atp:Cob(I)Alamin Co-Beta-Adenosyltransferase | Cbl + ATP ⇌ Triphosphate + Calomide | cytosol | 2.5.1.17 | cdc:CD196_1794 | -
Cobs | alpha-Ribazole + Adenosylcobinamide-GDP ⇌ Calomide + H+ + GMP | cytosol | 2.7.8.26 | cdc:CD196_3213 | -
CobT | Dimethylbenzimidazole + Nicotinate ribonucleotide ⇌ H+ + Niacin + alpha-Ribazole 5'-phosphate | cytosol | 2.4.2.21 | cdf:CD630_34390 | -
alpha-ribazole 5-phosphate phosphatase | alpha-Ribazole 5'-phosphate + H2O → alpha-Ribazole + Phosphate | cytosol | 3.1.3.73 | cdc:CD196_3212 or thep:DYI95_010310 | -
adenosylcobyric acid synthase (glutamine-hydrolysing) | Adenosyl cobyrinate diamide + 4 H2O + 4 ATP + 4 L-Glutamine ⇌ Adenosylcobyric acid + 4 ADP + 4 Phosphate + 4 L-Glutamate + 4 H+ | cytosol | 6.3.5.10 | cdf:CD630_34350 | -
Cobyrinate:L-Glutamine Amido-Ligase (Adp-Forming) | Cobyrinate + 2 H2O + 2 ATP + 2 L-Glutamine ⇌ Cob(II)yrinate diamide + 2 ADP + 2 Phosphate + 2 L-Glutamate + 2 H+ | cytosol | 6.3.5.11 | cdc:CD196_3210 | -
rxn06887 | Hydrogenobyrinate + 2 H2O + 2 ATP + 2 L-Glutamine ⇌ Hydrogenobyrinate diamide + 2 ADP + 2 Phosphate + 2 L-Glutamate + 2 H+ | cytosol | 6.3.5.9 | cdc:CD196_3210 | -
Hydrogenobyrinic-Acid-A,C-Diamide:Cobalt Cobalt-Ligase (Adp-Forming) | H2O + ATP + Co2+ + Hydrogenobyrinate diamide ⇌ ADP + Phosphate + 5 H+ + Cob(II)yrinate diamide | cytosol | 6.6.1.2 | ruk:A4V00_03225 | -
Adenosylcobinamide-Phosphate Synthase | Adenosylcobyric acid + ATP + (R)-1-Aminopropan-2-yl phosphate ⇌ ADP + Phosphate + H+ + Adenosyl cobinamide phosphate | cytosol | 6.3.1.10 | cdc:CD196_3209 or thv:ADU37_CDS17790 | -
Adenosyl cobinamide phosphate guanyltransferase | Adenosyl cobinamide phosphate + GTP ⇌ Adenosylcobinamide-GDP + PPi | cytosol | 2.7.7.62 | nid:NPIRD3C_0475 or cdf:CD630_34380 | -
rxn04413 | GTP + Adenosyl cobinamide ⇌ GDP + H+ + Adenosyl cobinamide phosphate | cytosol | 2.7.1.156 | cdf:CD630_34380 | -
Adenosyl cobinamide kinase | Adenosyl cobinamide + ATP ⇌ Adenosyl cobinamide phosphate + ADP + H+ | cytosol | 2.7.1.156 | cdf:CD630_34380 | -
adenosylcobyric acid:(R)-1-aminopropan-2-ol ligase (ADP-forming) | 1-Aminopropan-2-ol + ATP + Adenosylcobyric acid ⇌ Adenosyl cobinamide + ADP + Phosphate + H+ | cytosol | 6.3.1.10 | cdc:CD196_3209 or thv:ADU37_CDS17790 | -
threonine-phosphate synthase | ATP + L-Threonine ⇌ ADP + H+ + L-Threonine phosphate | cytosol | 2.7.1.-, 2.7.1.177 | cdc:CD196_3207 | -
L-threonine-O-3-phosphate carboxy-lyase | L-Threonine phosphate + H+ → (R)-1-Aminopropan-2-yl phosphate + CO2 | cytosol | 4.1.1.81 | cdc:CD196_2533 or cdc:CD196_3208 | -
precorrin-6Y:NADP+ oxidoreductase | Precorrin 6B + NADP ⇌ Precorrin 6A + NADPH + H+ | cytosol | 1.3.1.54 | cdf:CD630_34230 | -
precorrin-8X methylmutase | Cobalt-precorrin 8 ⇌ H+ + Cobyrinate | cytosol | 5.4.1.2, 5.4.99.60 | cdf:CD630_34300 | -
Precorrin 8X 11,12-methylmutase | Precorrin 8 + 3 H+ ⇌ Hydrogenobyrinate | cytosol | 5.4.1.2, 5.4.99.61 | cdf:CD630_34300 | -

Genes: ncn:BZZ01_15460, cyb:CYB_0714, cdc:CD196_3194, grl:LPB144_08830, dca:Desca_0473, roc:HF520_03170, hhl:Halha_1844, cdc:CD196_3201, cdf:CD630_34260, cdc:CD196_3212, thep:DYI95_010310, hcv:FTV88_2344, tep:TepRe1_0133, saci:Sinac_7157, cdc:CD196_2709, pth:PTH_0951, fpa:FPR_29210, cdc:CD196_3205, fpr:FP2_02770, shi:Shel_21220, nid:NPIRD3C_0475, cdf:CD630_34380, cdc:CD196_3200, fgo:C4N16_00305, ial:IALB_0540, cdc:CD196_3196, cdc:CD196_1655, cdc:CD196_3195, cdc:CD196_3210, kal:KALB_1452, cdc:CD196_3198, cdc:CD196_2533, cdc:CD196_3208, cdc:CD196_1602, mhaz:BHR79_08075, cdc:CD196_3213, cdc:CD196_3209, thv:ADU37_CDS17790, cdc:CD196_1794, cdf:CD630_34390, cdf:CD630_34350, cdc:CD196_3207, cdf:CD630_34230, cdf:CD630_34300, ruk:A4V00_03225, cdc:CD196_3197

Subsystem: Porphyrin and chlorophyll metabolism